Skeletal Muscle ['T3(81416)'] (ACabbia/tissueModels-distance): Keratan sulfate degradation
Organism: an organism or community that the file does not name
60 reactions and 10 genes.
The model file names no subsystems; reactions are grouped by the subsystem or pathway that their identifiers have in BiGG, VMH, KEGG or MetaCyc, so a group may be only a fragment of its pathway.

1. alpha-fucosidase, lysosomal (FUCASE2ly)
   H2O + keratan sulfate I → L-fucose + keratan sulfate I, degradation product 1  (lysosome)
   Genes: HGNC:4006

2. glycosylasparaginase, lysosomal (GASNASE3ly)
   H2O + keratan sulfate I, degradation product 1 → protein-linked asparagine residue (N-glycosylation site) + keratan sulfate I, degradation product 2  (lysosome)
   Genes: HGNC:318

3. endo-beta-N-acetylglucosaminidase, lysosomal (ENGASE3ly)
   H2O + keratan sulfate I, degradation product 2 → aldehydo-N-acetyl-D-glucosamine + keratan sulfate I, degradation product 3  (lysosome)

4. sialidase, lysosomal (SIAASE2ly)
   H2O + keratan sulfate I, degradation product 3 → N-acetylneuraminate + keratan sulfate I, degradation product 4  (lysosome)
   Genes: HGNC:4122 and HGNC:4298 and HGNC:7758 and HGNC:9251

5. galactose-6-sulfate sulfatase, lysosomal (S6TASE10ly)
   H2O + keratan sulfate I, degradation product 4 ⇌ H+ + keratan sulfate I, degradation product 5 + sulfate  (lysosome)
   Genes: HGNC:4122 and HGNC:4298 and HGNC:7758 and HGNC:9251

6. beta-galactosidase, lysosomal (GALASE3ly)
   2 H2O + keratan sulfate I, degradation product 5 → 2 D-galactose + keratan sulfate I, degradation product 6  (lysosome)
   Genes: (HGNC:4122 and HGNC:4298 and HGNC:7758 and HGNC:9251) or (HGNC:4298 and HGNC:9251)

7. N-acetylglucosamine-6-sulfatase, lysosomal (S6TASE11ly)
   H2O + keratan sulfate I, degradation product 6 ⇌ H+ + keratan sulfate I, degradation product 7 + sulfate  (lysosome)
   Genes: HGNC:4422

8. beta-N-acetylhexosaminidase, lysosomal (NACHEX10ly)
   2 H2O + keratan sulfate I, degradation product 7 → 2 aldehydo-N-acetyl-D-glucosamine + keratan sulfate I, degradation product 8  (lysosome)
   Genes: (HGNC:4878 and HGNC:4879) or HGNC:4878 or HGNC:4879

9. beta-galactosidase, lysosomal (GALASE4ly)
   H2O + keratan sulfate I, degradation product 8 → D-galactose + keratan sulfate I, degradation product 9  (lysosome)
   Genes: (HGNC:4122 and HGNC:4298 and HGNC:7758 and HGNC:9251) or (HGNC:4298 and HGNC:9251)

10. N-acetylglucosamine-6-sulfatase, lysosomal (S6TASE12ly)
   H2O + keratan sulfate I, degradation product 9 ⇌ H+ + keratan sulfate I, degradation product 10 + sulfate  (lysosome)
   Genes: HGNC:4422

11. beta-N-acetylhexosaminidase, lysosomal (NACHEX11ly)
   H2O + keratan sulfate I, degradation product 10 → aldehydo-N-acetyl-D-glucosamine + keratan sulfate I, degradation product 11  (lysosome)
   Genes: (HGNC:4878 and HGNC:4879) or HGNC:4878 or HGNC:4879

12. beta-galactosidase, lysosomal (GALASE5ly)
   H2O + keratan sulfate I, degradation product 11 → D-galactose + keratan sulfate I, degradation product 12  (lysosome)
   Genes: (HGNC:4122 and HGNC:4298 and HGNC:7758 and HGNC:9251) or (HGNC:4298 and HGNC:9251)

13. N-acetylglucosamine-6-sulfatase, lysosomal (S6TASE13ly)
   H2O + keratan sulfate I, degradation product 12 ⇌ H+ + keratan sulfate I, degradation product 13 + sulfate  (lysosome)
   Genes: HGNC:4422

14. beta-N-acetylhexosaminidase, lysosomal (NACHEX12ly)
   H2O + keratan sulfate I, degradation product 13 → aldehydo-N-acetyl-D-glucosamine + keratan sulfate I, degradation product 14  (lysosome)
   Genes: (HGNC:4878 and HGNC:4879) or HGNC:4878 or HGNC:4879

15. beta-galactosidase, lysosomal (GALASE6ly)
   H2O + keratan sulfate I, degradation product 14 → D-galactose + keratan sulfate I, degradation product 15  (lysosome)
   Genes: (HGNC:4122 and HGNC:4298 and HGNC:7758 and HGNC:9251) or (HGNC:4298 and HGNC:9251)

16. N-acetylglucosamine-6-sulfatase, lysosomal (S6TASE14ly)
   H2O + keratan sulfate I, degradation product 15 ⇌ H+ + keratan sulfate I, degradation product 16 + sulfate  (lysosome)
   Genes: HGNC:4422

17. beta-N-acetylhexosaminidase, lysosomal (NACHEX13ly)
   H2O + keratan sulfate I, degradation product 16 → aldehydo-N-acetyl-D-glucosamine + keratan sulfate I, degradation product 17  (lysosome)
   Genes: (HGNC:4878 and HGNC:4879) or HGNC:4878 or HGNC:4879

18. beta-galactosidase, lysosomal (GALASE7ly)
   H2O + keratan sulfate I, degradation product 17 → D-galactose + keratan sulfate I, degradation product 18  (lysosome)
   Genes: (HGNC:4122 and HGNC:4298 and HGNC:7758 and HGNC:9251) or (HGNC:4298 and HGNC:9251)

19. N-acetylglucosamine-6-sulfatase, lysosomal (S6TASE15ly)
   H2O + keratan sulfate I, degradation product 18 ⇌ H+ + keratan sulfate I, degradation product 19 + sulfate  (lysosome)
   Genes: HGNC:4422

20. beta-N-acetylhexosaminidase, lysosomal (NACHEX14ly)
   H2O + keratan sulfate I, degradation product 19 → aldehydo-N-acetyl-D-glucosamine + keratan sulfate I, degradation product 20  (lysosome)
   Genes: (HGNC:4878 and HGNC:4879) or HGNC:4878 or HGNC:4879

21. beta-galactosidase, lysosomal (GALASE8ly)
   H2O + keratan sulfate I, degradation product 20 → D-galactose + keratan sulfate I, degradation product 21  (lysosome)
   Genes: (HGNC:4122 and HGNC:4298 and HGNC:7758 and HGNC:9251) or (HGNC:4298 and HGNC:9251)

22. N-acetylglucosamine-6-sulfatase, lysosomal (S6TASE16ly)
   H2O + keratan sulfate I, degradation product 21 ⇌ H+ + keratan sulfate I, degradation product 22 + sulfate  (lysosome)
   Genes: HGNC:4422

23. beta-N-acetylhexosaminidase, lysosomal (NACHEX15ly)
   H2O + keratan sulfate I, degradation product 22 → aldehydo-N-acetyl-D-glucosamine + keratan sulfate I, degradation product 23  (lysosome)
   Genes: (HGNC:4878 and HGNC:4879) or HGNC:4878 or HGNC:4879

24. beta-galactosidase, lysosomal (GALASE9ly)
   H2O + keratan sulfate I, degradation product 23 → D-galactose + keratan sulfate I, degradation product 24  (lysosome)
   Genes: (HGNC:4122 and HGNC:4298 and HGNC:7758 and HGNC:9251) or (HGNC:4298 and HGNC:9251)

25. N-acetylglucosamine-6-sulfatase, lysosomal (S6TASE17ly)
   H2O + keratan sulfate I, degradation product 24 ⇌ H+ + keratan sulfate I, degradation product 25 + sulfate  (lysosome)
   Genes: HGNC:4422

26. beta-N-acetylhexosaminidase, lysosomal (NACHEX16ly)
   H2O + keratan sulfate I, degradation product 25 → aldehydo-N-acetyl-D-glucosamine + keratan sulfate I, degradation product 26  (lysosome)
   Genes: (HGNC:4878 and HGNC:4879) or HGNC:4878 or HGNC:4879

27. beta-galactosidase, lysosomal (GALASE10ly)
   H2O + keratan sulfate I, degradation product 26 → D-galactose + keratan sulfate I, degradation product 27  (lysosome)
   Genes: (HGNC:4122 and HGNC:4298 and HGNC:7758 and HGNC:9251) or (HGNC:4298 and HGNC:9251)

28. N-acetylglucosamine-6-sulfatase, lysosomal (S6TASE18ly)
   H2O + keratan sulfate I, degradation product 27 ⇌ H+ + keratan sulfate I, degradation product 28 + sulfate  (lysosome)
   Genes: HGNC:4422

29. beta-N-acetylhexosaminidase, lysosomal (NACHEX17ly)
   H2O + keratan sulfate I, degradation product 28 → aldehydo-N-acetyl-D-glucosamine + keratan sulfate I, degradation product 29  (lysosome)
   Genes: (HGNC:4878 and HGNC:4879) or HGNC:4878 or HGNC:4879

30. beta-galactosidase, lysosomal (GALASE11ly)
   H2O + keratan sulfate I, degradation product 29 → D-galactose + keratan sulfate I, degradation product 30  (lysosome)
   Genes: (HGNC:4122 and HGNC:4298 and HGNC:7758 and HGNC:9251) or (HGNC:4298 and HGNC:9251)

31. N-acetylglucosamine-6-sulfatase, lysosomal (S6TASE19ly)
   H2O + keratan sulfate I, degradation product 30 ⇌ H+ + keratan sulfate I, degradation product 31 + sulfate  (lysosome)
   Genes: HGNC:4422

32. beta-N-acetylhexosaminidase, lysosomal (NACHEX18ly)
   H2O + keratan sulfate I, degradation product 31 → aldehydo-N-acetyl-D-glucosamine + keratan sulfate I, degradation product 32  (lysosome)
   Genes: (HGNC:4878 and HGNC:4879) or HGNC:4878 or HGNC:4879

33. beta-galactosidase, lysosomal (GALASE12ly)
   H2O + keratan sulfate I, degradation product 32 → D-galactose + keratan sulfate I, degradation product 33  (lysosome)
   Genes: (HGNC:4122 and HGNC:4298 and HGNC:7758 and HGNC:9251) or (HGNC:4298 and HGNC:9251)

34. N-acetylglucosamine-6-sulfatase, lysosomal (S6TASE20ly)
   H2O + keratan sulfate I, degradation product 33 ⇌ H+ + keratan sulfate I, degradation product 34 + sulfate  (lysosome)
   Genes: HGNC:4422

35. beta-N-acetylhexosaminidase, lysosomal (NACHEX19ly)
   H2O + keratan sulfate I, degradation product 34 → aldehydo-N-acetyl-D-glucosamine + keratan sulfate I, degradation product 35  (lysosome)
   Genes: (HGNC:4878 and HGNC:4879) or HGNC:4878 or HGNC:4879

36. beta-galactosidase, lysosomal (GALASE13ly)
   H2O + keratan sulfate I, degradation product 35 → D-galactose + keratan sulfate I, degradation product 36  (lysosome)
   Genes: (HGNC:4122 and HGNC:4298 and HGNC:7758 and HGNC:9251) or (HGNC:4298 and HGNC:9251)

37. N-acetylglucosamine-6-sulfatase, lysosomal (S6TASE21ly)
   H2O + keratan sulfate I, degradation product 36 ⇌ H+ + keratan sulfate I, degradation product 37 + sulfate  (lysosome)
   Genes: HGNC:4422

38. beta-N-acetylhexosaminidase, lysosomal (NACHEX20ly)
   H2O + keratan sulfate I, degradation product 37 → aldehydo-N-acetyl-D-glucosamine + keratan sulfate I, degradation product 38  (lysosome)
   Genes: (HGNC:4878 and HGNC:4879) or HGNC:4878 or HGNC:4879

39. beta-galactosidase, lysosomal (GALASE14ly)
   H2O + keratan sulfate I, degradation product 38 → D-galactose + keratan sulfate I, degradation product 39  (lysosome)
   Genes: (HGNC:4122 and HGNC:4298 and HGNC:7758 and HGNC:9251) or (HGNC:4298 and HGNC:9251)

40. beta-N-acetylhexosaminidase, lysosomal (NACHEX21ly)
   H2O + keratan sulfate I, degradation product 39 → aldehydo-N-acetyl-D-glucosamine + keratan sulfate I, degradation product 40  (lysosome)
   Genes: (HGNC:4878 and HGNC:4879) or HGNC:4878 or HGNC:4879

41. beta-galactosidase, lysosomal (GALASE15ly)
   H2O + keratan sulfate I, degradation product 40 → D-galactose + keratan sulfate I, degradation product 41  (lysosome)
   Genes: (HGNC:4122 and HGNC:4298 and HGNC:7758 and HGNC:9251) or (HGNC:4298 and HGNC:9251)

42. beta-N-acetylhexosaminidase, lysosomal (NACHEX22ly)
   H2O + keratan sulfate I, degradation product 41 → aldehydo-N-acetyl-D-glucosamine + (alpha-D-mannosyl)2-beta-D-mannosyl-N-acetylglucosamine  (lysosome)
   Genes: (HGNC:4878 and HGNC:4879) or HGNC:4878 or HGNC:4879

43. galactose-6-sulfate sulfatase, lysosomal (S6TASE22ly)
   H2O + keratan sulfate II (core 2-linked), degradation product 1 ⇌ H+ + keratan sulfate II (core 2-linked), degradation product 2 + sulfate  (lysosome)
   Genes: HGNC:4122 and HGNC:4298 and HGNC:7758 and HGNC:9251

44. beta-galactosidase, lysosomal (GALASE16ly)
   2 H2O + keratan sulfate II (core 2-linked), degradation product 2 → 2 D-galactose + keratan sulfate II (core 2-linked), degradation product 3  (lysosome)
   Genes: (HGNC:4122 and HGNC:4298 and HGNC:7758 and HGNC:9251) or (HGNC:4298 and HGNC:9251)

45. N-acetylglucosamine-6-sulfatase, lysosomal (S6TASE23ly)
   H2O + keratan sulfate II (core 2-linked), degradation product 3 ⇌ H+ + keratan sulfate II (core 2-linked), degradation product 4 + sulfate  (lysosome)
   Genes: HGNC:4422

46. beta-N-acetylhexosaminidase, lysosomal (NACHEX23ly)
   H2O + keratan sulfate II (core 2-linked), degradation product 4 → aldehydo-N-acetyl-D-glucosamine + keratan sulfate II (core 2-linked), degradation product 5  (lysosome)
   Genes: (HGNC:4878 and HGNC:4879) or HGNC:4878 or HGNC:4879

47. beta-galactosidase, lysosomal (GALASE17ly)
   H2O + keratan sulfate II (core 2-linked), degradation product 5 → D-galactose + keratan sulfate II (core 2-linked), degradation product 6  (lysosome)
   Genes: (HGNC:4122 and HGNC:4298 and HGNC:7758 and HGNC:9251) or (HGNC:4298 and HGNC:9251)

48. N-acetylglucosamine-6-sulfatase, lysosomal (S6TASE24ly)
   H2O + keratan sulfate II (core 2-linked), degradation product 6 ⇌ H+ + keratan sulfate II (core 2-linked), degradation product 7 + sulfate  (lysosome)
   Genes: HGNC:4422

49. beta-N-acetylhexosaminidase, lysosomal (NACHEX24ly)
   H2O + keratan sulfate II (core 2-linked), degradation product 7 → aldehydo-N-acetyl-D-glucosamine + keratan sulfate II (core 2-linked), degradation product 8  (lysosome)
   Genes: (HGNC:4878 and HGNC:4879) or HGNC:4878 or HGNC:4879

50. beta-galactosidase, lysosomal (GALASE18ly)
   H2O + keratan sulfate II (core 2-linked), degradation product 8 → D-galactose + keratan sulfate II (core 2-linked), degradation product 9  (lysosome)
   Genes: (HGNC:4122 and HGNC:4298 and HGNC:7758 and HGNC:9251) or (HGNC:4298 and HGNC:9251)

51. beta-N-acetylhexosaminidase, lysosomal (NACHEX25ly)
   H2O + keratan sulfate II (core 2-linked), degradation product 9 → aldehydo-N-acetyl-D-glucosamine + F1alpha  (lysosome)
   Genes: (HGNC:4878 and HGNC:4879) or HGNC:4878 or HGNC:4879

52. beta-galactosidase, lysosomal (GALASE19ly)
   F1alpha + H2O → Core 6 + D-galactose  (lysosome)
   Genes: (HGNC:4122 and HGNC:4298 and HGNC:7758 and HGNC:9251) or (HGNC:4298 and HGNC:9251)

53. N-acetylglucosaminidase, lysosomal (NAGLCAly)
   Core 6 + H2O → Tn antigen + aldehydo-N-acetyl-D-glucosamine  (lysosome)

54. N-acetylgalactosaminidase, alpha- (NAGA2ly)
   0.2 Tn antigen + H+ + UDP(3-) → protein-linked serine or threonine residue (O-glycosylation site) + UDP-N-acetyl-D-galactosamine(2-)  (lysosome)
   Genes: HGNC:7631

55. galactose-6-sulfate sulfatase, lysosomal (S6TASE25ly)
   H2O + keratan sulfate II (core 4-linked), degradation product 1 ⇌ H+ + keratan sulfate II (core 4-linked), degradation product 2 + sulfate  (lysosome)
   Genes: HGNC:4122 and HGNC:4298 and HGNC:7758 and HGNC:9251

56. beta-galactosidase, lysosomal (GALASE20ly)
   2 H2O + keratan sulfate II (core 4-linked), degradation product 2 → 2 D-galactose + keratan sulfate II (core 4-linked), degradation product 3  (lysosome)
   Genes: (HGNC:4122 and HGNC:4298 and HGNC:7758 and HGNC:9251) or (HGNC:4298 and HGNC:9251)

57. N-acetylglucosamine-6-sulfatase, lysosomal (S6TASE26ly)
   H2O + keratan sulfate II (core 4-linked), degradation product 3 ⇌ H+ + keratan sulfate II (core 4-linked), degradation product 4 + sulfate  (lysosome)
   Genes: HGNC:4422

58. beta-N-acetylhexosaminidase, lysosomal (NACHEX26ly)
   2 H2O + keratan sulfate II (core 4-linked), degradation product 4 → 2 aldehydo-N-acetyl-D-glucosamine + keratan sulfate II (core 2-linked), degradation product 5  (lysosome)
   Genes: (HGNC:4878 and HGNC:4879) or HGNC:4878 or HGNC:4879

59. sialidase, lysosomal (SIAASE3ly)
   H2O + keratan sulfate II (core 2-linked) → N-acetylneuraminate + keratan sulfate II (core 2-linked), degradation product 1  (lysosome)
   Genes: HGNC:4122 and HGNC:4298 and HGNC:7758 and HGNC:9251

60. sialidase, lysosomal (SIAASE4ly)
   H2O + keratan sulfate II (core 4-linked) → N-acetylneuraminate + keratan sulfate II (core 4-linked), degradation product 1  (lysosome)
   Genes: HGNC:4122 and HGNC:4298 and HGNC:7758 and HGNC:9251

Genes: HGNC:4006, HGNC:4122, HGNC:4298, HGNC:7758, HGNC:9251, HGNC:318, HGNC:4878, HGNC:4879, HGNC:7631, HGNC:4422